Transport in Saccharomyces cerevisiae S288C (part 10 of 40)
Subsystem of modelSCE_PHO (edkerk/pcSecYeastSpecies), a genome-scale metabolic model of Saccharomyces cerevisiae S288C. It holds 9745 reactions and 290 genes.
The model file names no subsystems; reactions are grouped by the subsystem or pathway that their identifiers have in BiGG, VMH, KEGG or MetaCyc, so a group may be only a fragment of its pathway.

2114. r_2441_rvs_complex_formation
   YBR029C_folding [endoplasmic reticulum] -> r_2441_rvs_complex [cytoplasm]

2115. r_2442_fwd_complex_formation
   YBR029C_folding [endoplasmic reticulum] -> r_2442_fwd_complex [cytoplasm]

2116. r_2442_rvs_complex_formation
   YBR029C_folding [endoplasmic reticulum] -> r_2442_rvs_complex [cytoplasm]

2117. r_2443_fwd_complex_formation
   YBR029C_folding [endoplasmic reticulum] -> r_2443_fwd_complex [cytoplasm]

2118. r_2443_rvs_complex_formation
   YBR029C_folding [endoplasmic reticulum] -> r_2443_rvs_complex [cytoplasm]

2119. r_2444_fwd_complex_formation
   YBR029C_folding [endoplasmic reticulum] -> r_2444_fwd_complex [cytoplasm]

2120. r_2444_rvs_complex_formation
   YBR029C_folding [endoplasmic reticulum] -> r_2444_rvs_complex [cytoplasm]

2121. r_2445_fwd_complex_formation
   YBR029C_folding [endoplasmic reticulum] -> r_2445_fwd_complex [cytoplasm]

2122. r_2445_rvs_complex_formation
   YBR029C_folding [endoplasmic reticulum] -> r_2445_rvs_complex [cytoplasm]

2123. r_2446_complex_formation
   YER026C_folding [endoplasmic reticulum] -> r_2446_complex [cytoplasm]

2124. r_2447_complex_formation
   YER026C_folding [endoplasmic reticulum] -> r_2447_complex [cytoplasm]

2125. r_2448_complex_formation
   YER026C_folding [endoplasmic reticulum] -> r_2448_complex [cytoplasm]

2126. r_2449_complex_formation
   YER026C_folding [endoplasmic reticulum] -> r_2449_complex [cytoplasm]

2127. r_2450_complex_formation
   YER026C_folding [endoplasmic reticulum] -> r_2450_complex [cytoplasm]

2128. r_2451_complex_formation
   YER026C_folding [endoplasmic reticulum] -> r_2451_complex [cytoplasm]

2129. r_2452_complex_formation
   YER026C_folding [endoplasmic reticulum] -> r_2452_complex [cytoplasm]

2130. r_2453_complex_formation
   YER026C_folding [endoplasmic reticulum] -> r_2453_complex [cytoplasm]

2131. r_2454_complex_formation
   YPR113W_folding [mitochondrion] -> r_2454_complex [cytoplasm]

2132. r_2455_complex_formation
   YPR113W_folding [mitochondrion] -> r_2455_complex [cytoplasm]

2133. r_2456_complex_formation
   YPR113W_folding [mitochondrion] -> r_2456_complex [cytoplasm]

2134. r_2457_complex_formation
   YPR113W_folding [mitochondrion] -> r_2457_complex [cytoplasm]

2135. r_2458_complex_formation
   YPR113W_folding [mitochondrion] -> r_2458_complex [cytoplasm]

2136. r_2459_complex_formation
   YPR113W_folding [mitochondrion] -> r_2459_complex [cytoplasm]

2137. r_2460_complex_formation
   YPR113W_folding [mitochondrion] -> r_2460_complex [cytoplasm]

2138. r_2461_complex_formation
   YPR113W_folding [mitochondrion] -> r_2461_complex [cytoplasm]

2139. r_2462_fwd_complex_formation
   YBR042C_folding [lipid particle] -> r_2462_fwd_complex [cytoplasm]

2140. r_2462_rvs_complex_formation
   YBR042C_folding [lipid particle] -> r_2462_rvs_complex [cytoplasm]

2141. r_2463_fwd_complex_formation
   YBR042C_folding [lipid particle] -> r_2463_fwd_complex [cytoplasm]

2142. r_2463_rvs_complex_formation
   YBR042C_folding [lipid particle] -> r_2463_rvs_complex [cytoplasm]

2143. r_2464_complex_formation
   YNL169C_folding [mitochondrion] -> r_2464_complex [cytoplasm]

2144. r_2465_complex_formation
   YNL169C_folding [mitochondrion] -> r_2465_complex [cytoplasm]

2145. r_2466_complex_formation
   YNL169C_folding [mitochondrion] -> r_2466_complex [cytoplasm]

2146. r_2467_complex_formation
   YNL169C_folding [mitochondrion] -> r_2467_complex [cytoplasm]

2147. r_2468_complex_formation
   YNL169C_folding [mitochondrion] -> r_2468_complex [cytoplasm]

2148. r_2469_complex_formation
   YNL169C_folding [mitochondrion] -> r_2469_complex [cytoplasm]

2149. r_2470_complex_formation
   YNL169C_folding [mitochondrion] -> r_2470_complex [cytoplasm]

2150. r_2471_complex_formation
   YNL169C_folding [mitochondrion] -> r_2471_complex [cytoplasm]

2151. r_2472_complex_formation
   YGR170W_folding [Golgi] -> r_2472_complex [cytoplasm]

2152. r_2473_complex_formation
   YGR170W_folding [Golgi] -> r_2473_complex [cytoplasm]

2153. r_2474_complex_formation
   YGR170W_folding [Golgi] -> r_2474_complex [cytoplasm]

2154. r_2475_complex_formation
   YGR170W_folding [Golgi] -> r_2475_complex [cytoplasm]

2155. r_2476_complex_formation
   YGR170W_folding [Golgi] -> r_2476_complex [cytoplasm]

2156. r_2477_complex_formation
   YGR170W_folding [Golgi] -> r_2477_complex [cytoplasm]

2157. r_2478_complex_formation
   YGR170W_folding [Golgi] -> r_2478_complex [cytoplasm]

2158. r_2479_complex_formation
   YGR170W_folding [Golgi] -> r_2479_complex [cytoplasm]

2159. r_2480_complex_formation
   YGR170W_folding [Golgi] -> r_2480_complex [cytoplasm]

2160. r_2481_complex_formation
   YGR170W_folding [Golgi] -> r_2481_complex [cytoplasm]

2161. r_2482_complex_formation
   YGR170W_folding [Golgi] -> r_2482_complex [cytoplasm]

2162. r_2483_complex_formation
   YGR170W_folding [Golgi] -> r_2483_complex [cytoplasm]

2163. r_2484_complex_formation
   YGR170W_folding [Golgi] -> r_2484_complex [cytoplasm]

2164. r_2485_complex_formation
   YGR170W_folding [Golgi] -> r_2485_complex [cytoplasm]

2165. r_2486_complex_formation
   YGR170W_folding [Golgi] -> r_2486_complex [cytoplasm]

2166. r_2487_complex_formation
   YGR170W_folding [Golgi] -> r_2487_complex [cytoplasm]

2167. r_2528_2_complex_formation
   YNL130C_folding [mitochondrion] -> r_2528_2_complex [cytoplasm]

2168. r_2529_2_complex_formation
   YNL130C_folding [mitochondrion] -> r_2529_2_complex [cytoplasm]

2169. r_2530_2_complex_formation
   YNL130C_folding [mitochondrion] -> r_2530_2_complex [cytoplasm]

2170. r_2531_2_complex_formation
   YNL130C_folding [mitochondrion] -> r_2531_2_complex [cytoplasm]

2171. r_2532_2_complex_formation
   YNL130C_folding [mitochondrion] -> r_2532_2_complex [cytoplasm]

2172. r_2533_2_complex_formation
   YNL130C_folding [mitochondrion] -> r_2533_2_complex [cytoplasm]

2173. r_2534_2_complex_formation
   YNL130C_folding [mitochondrion] -> r_2534_2_complex [cytoplasm]

2174. r_2535_2_complex_formation
   YNL130C_folding [mitochondrion] -> r_2535_2_complex [cytoplasm]

2175. r_2536_complex_formation
   YCL004W_folding [mitochondrion] -> r_2536_complex [cytoplasm]

2176. r_2537_complex_formation
   YCL004W_folding [mitochondrion] -> r_2537_complex [cytoplasm]

2177. r_2538_complex_formation
   YCL004W_folding [mitochondrion] -> r_2538_complex [cytoplasm]

2178. r_2539_complex_formation
   YCL004W_folding [mitochondrion] -> r_2539_complex [cytoplasm]

2179. r_2540_complex_formation
   YCL004W_folding [mitochondrion] -> r_2540_complex [cytoplasm]

2180. r_2541_complex_formation
   YCL004W_folding [mitochondrion] -> r_2541_complex [cytoplasm]

2181. r_2542_complex_formation
   YHR100C_folding [mitochondrion] -> r_2542_complex [cytoplasm]

2182. r_2543_complex_formation
   YHR100C_folding [mitochondrion] -> r_2543_complex [cytoplasm]

2183. r_2544_complex_formation
   YHR100C_folding [mitochondrion] -> r_2544_complex [cytoplasm]

2184. r_2545_complex_formation
   YHR100C_folding [mitochondrion] -> r_2545_complex [cytoplasm]

2185. r_2546_complex_formation
   YHR100C_folding [mitochondrion] -> r_2546_complex [cytoplasm]

2186. r_2547_complex_formation
   YHR100C_folding [mitochondrion] -> r_2547_complex [cytoplasm]

2187. r_2548_complex_formation
   YDL142C_folding [mitochondrion] -> r_2548_complex [cytoplasm]

2188. r_2549_complex_formation
   YDL142C_folding [mitochondrion] -> r_2549_complex [cytoplasm]

2189. r_2550_complex_formation
   YDL142C_folding [mitochondrion] -> r_2550_complex [cytoplasm]

2190. r_2551_complex_formation
   YDL142C_folding [mitochondrion] -> r_2551_complex [cytoplasm]

2191. r_2552_complex_formation
   YDL142C_folding [mitochondrion] -> r_2552_complex [cytoplasm]

2192. r_2553_complex_formation
   YDL142C_folding [mitochondrion] -> r_2553_complex [cytoplasm]

2193. r_2554_complex_formation
   YDL142C_folding [mitochondrion] -> r_2554_complex [cytoplasm]

2194. r_2555_complex_formation
   YDL142C_folding [mitochondrion] -> r_2555_complex [cytoplasm]

2195. r_2556_complex_formation
   YDL142C_folding [mitochondrion] -> r_2556_complex [cytoplasm]

2196. r_2557_complex_formation
   YDL142C_folding [mitochondrion] -> r_2557_complex [cytoplasm]

2197. r_2558_complex_formation
   YDL142C_folding [mitochondrion] -> r_2558_complex [cytoplasm]

2198. r_2559_complex_formation
   YDL142C_folding [mitochondrion] -> r_2559_complex [cytoplasm]

2199. r_2560_complex_formation
   YDL142C_folding [mitochondrion] -> r_2560_complex [cytoplasm]

2200. r_2561_complex_formation
   YDL142C_folding [mitochondrion] -> r_2561_complex [cytoplasm]

2201. r_2562_complex_formation
   YDL142C_folding [mitochondrion] -> r_2562_complex [cytoplasm]

2202. r_2563_complex_formation
   YDL142C_folding [mitochondrion] -> r_2563_complex [cytoplasm]

2203. r_2564_complex_formation
   YDL142C_folding [mitochondrion] -> r_2564_complex [cytoplasm]

2204. r_2565_complex_formation
   YDL142C_folding [mitochondrion] -> r_2565_complex [cytoplasm]

2205. r_2566_complex_formation
   YDL142C_folding [mitochondrion] -> r_2566_complex [cytoplasm]

2206. r_2567_complex_formation
   YDL142C_folding [mitochondrion] -> r_2567_complex [cytoplasm]

2207. r_2568_complex_formation
   YDL142C_folding [mitochondrion] -> r_2568_complex [cytoplasm]

2208. r_2569_complex_formation
   YDL142C_folding [mitochondrion] -> r_2569_complex [cytoplasm]

2209. r_2570_complex_formation
   YDL142C_folding [mitochondrion] -> r_2570_complex [cytoplasm]

2210. r_2571_complex_formation
   YDL142C_folding [mitochondrion] -> r_2571_complex [cytoplasm]

2211. r_2572_complex_formation
   YDL142C_folding [mitochondrion] -> r_2572_complex [cytoplasm]

2212. r_2573_complex_formation
   YDL142C_folding [mitochondrion] -> r_2573_complex [cytoplasm]

2213. r_2574_complex_formation
   YDL142C_folding [mitochondrion] -> r_2574_complex [cytoplasm]

2214. r_2575_complex_formation
   YDL142C_folding [mitochondrion] -> r_2575_complex [cytoplasm]

2215. r_2576_complex_formation
   YDL142C_folding [mitochondrion] -> r_2576_complex [cytoplasm]

2216. r_2577_complex_formation
   YDL142C_folding [mitochondrion] -> r_2577_complex [cytoplasm]

2217. r_2578_complex_formation
   YDL142C_folding [mitochondrion] -> r_2578_complex [cytoplasm]

2218. r_2579_complex_formation
   YDL142C_folding [mitochondrion] -> r_2579_complex [cytoplasm]

2219. r_2580_complex_formation
   YDL142C_folding [mitochondrion] -> r_2580_complex [cytoplasm]

2220. r_2581_complex_formation
   YDL142C_folding [mitochondrion] -> r_2581_complex [cytoplasm]

2221. r_2582_complex_formation
   YDL142C_folding [mitochondrion] -> r_2582_complex [cytoplasm]

2222. r_2583_complex_formation
   YDL142C_folding [mitochondrion] -> r_2583_complex [cytoplasm]

2223. r_2584_complex_formation
   YGR110W_folding [mitochondrion] -> r_2584_complex [cytoplasm]

2224. r_2585_complex_formation
   YGR110W_folding [mitochondrion] -> r_2585_complex [cytoplasm]

2225. r_2586_complex_formation
   YGR110W_folding [mitochondrion] -> r_2586_complex [cytoplasm]

2226. r_2587_complex_formation
   YGR110W_folding [mitochondrion] -> r_2587_complex [cytoplasm]

2227. r_2588_complex_formation
   YGR110W_folding [mitochondrion] -> r_2588_complex [cytoplasm]

2228. r_2589_complex_formation
   YGR110W_folding [mitochondrion] -> r_2589_complex [cytoplasm]

2229. r_2590_complex_formation
   YGR110W_folding [mitochondrion] -> r_2590_complex [cytoplasm]

2230. r_2591_complex_formation
   YGR110W_folding [mitochondrion] -> r_2591_complex [cytoplasm]

2231. r_2592_complex_formation
   YGR110W_folding [mitochondrion] -> r_2592_complex [cytoplasm]

2232. r_2593_complex_formation
   YGR110W_folding [mitochondrion] -> r_2593_complex [cytoplasm]

2233. r_2594_complex_formation
   YGR110W_folding [mitochondrion] -> r_2594_complex [cytoplasm]

2234. r_2595_complex_formation
   YGR110W_folding [mitochondrion] -> r_2595_complex [cytoplasm]

2235. r_2596_complex_formation
   YGR110W_folding [mitochondrion] -> r_2596_complex [cytoplasm]

2236. r_2597_complex_formation
   YGR110W_folding [mitochondrion] -> r_2597_complex [cytoplasm]

2237. r_2598_complex_formation
   YGR110W_folding [mitochondrion] -> r_2598_complex [cytoplasm]

2238. r_2599_complex_formation
   YGR110W_folding [mitochondrion] -> r_2599_complex [cytoplasm]

2239. r_2600_complex_formation
   YGR110W_folding [mitochondrion] -> r_2600_complex [cytoplasm]

2240. r_2601_complex_formation
   YGR110W_folding [mitochondrion] -> r_2601_complex [cytoplasm]

2241. r_2602_complex_formation
   YGR110W_folding [mitochondrion] -> r_2602_complex [cytoplasm]

2242. r_2603_complex_formation
   YGR110W_folding [mitochondrion] -> r_2603_complex [cytoplasm]

2243. r_2604_complex_formation
   YGR110W_folding [mitochondrion] -> r_2604_complex [cytoplasm]

2244. r_2605_complex_formation
   YGR110W_folding [mitochondrion] -> r_2605_complex [cytoplasm]

2245. r_2606_complex_formation
   YGR110W_folding [mitochondrion] -> r_2606_complex [cytoplasm]

2246. r_2607_complex_formation
   YGR110W_folding [mitochondrion] -> r_2607_complex [cytoplasm]

2247. r_2608_complex_formation
   YGR110W_folding [mitochondrion] -> r_2608_complex [cytoplasm]

2248. r_2609_complex_formation
   YGR110W_folding [mitochondrion] -> r_2609_complex [cytoplasm]

2249. r_2610_complex_formation
   YGR110W_folding [mitochondrion] -> r_2610_complex [cytoplasm]

2250. r_2611_complex_formation
   YGR110W_folding [mitochondrion] -> r_2611_complex [cytoplasm]

2251. r_2612_complex_formation
   YGR110W_folding [mitochondrion] -> r_2612_complex [cytoplasm]

2252. r_2613_complex_formation
   YGR110W_folding [mitochondrion] -> r_2613_complex [cytoplasm]

2253. r_2614_complex_formation
   YGR110W_folding [mitochondrion] -> r_2614_complex [cytoplasm]

2254. r_2615_complex_formation
   YGR110W_folding [mitochondrion] -> r_2615_complex [cytoplasm]

2255. r_2616_complex_formation
   YGR110W_folding [mitochondrion] -> r_2616_complex [cytoplasm]

2256. r_2617_complex_formation
   YGR110W_folding [mitochondrion] -> r_2617_complex [cytoplasm]

2257. r_2618_complex_formation
   YGR110W_folding [mitochondrion] -> r_2618_complex [cytoplasm]

2258. r_2619_complex_formation
   YGR110W_folding [mitochondrion] -> r_2619_complex [cytoplasm]

2259. r_2620_fwd_complex_formation
   YPR140W_folding [mitochondrion] -> r_2620_fwd_complex [cytoplasm]

2260. r_2620_rvs_complex_formation
   YPR140W_folding [mitochondrion] -> r_2620_rvs_complex [cytoplasm]

2261. r_2621_fwd_complex_formation
   YPR140W_folding [mitochondrion] -> r_2621_fwd_complex [cytoplasm]

2262. r_2621_rvs_complex_formation
   YPR140W_folding [mitochondrion] -> r_2621_rvs_complex [cytoplasm]

2263. r_2622_fwd_complex_formation
   YPR140W_folding [mitochondrion] -> r_2622_fwd_complex [cytoplasm]

2264. r_2622_rvs_complex_formation
   YPR140W_folding [mitochondrion] -> r_2622_rvs_complex [cytoplasm]

2265. r_2623_fwd_complex_formation
   YPR140W_folding [mitochondrion] -> r_2623_fwd_complex [cytoplasm]

2266. r_2623_rvs_complex_formation
   YPR140W_folding [mitochondrion] -> r_2623_rvs_complex [cytoplasm]

2267. r_2624_fwd_complex_formation
   YPR140W_folding [mitochondrion] -> r_2624_fwd_complex [cytoplasm]

2268. r_2624_rvs_complex_formation
   YPR140W_folding [mitochondrion] -> r_2624_rvs_complex [cytoplasm]

2269. r_2625_fwd_complex_formation
   YPR140W_folding [mitochondrion] -> r_2625_fwd_complex [cytoplasm]

2270. r_2625_rvs_complex_formation
   YPR140W_folding [mitochondrion] -> r_2625_rvs_complex [cytoplasm]

2271. r_2626_fwd_complex_formation
   YPR140W_folding [mitochondrion] -> r_2626_fwd_complex [cytoplasm]

2272. r_2626_rvs_complex_formation
   YPR140W_folding [mitochondrion] -> r_2626_rvs_complex [cytoplasm]

2273. r_2627_fwd_complex_formation
   YPR140W_folding [mitochondrion] -> r_2627_fwd_complex [cytoplasm]

2274. r_2627_rvs_complex_formation
   YPR140W_folding [mitochondrion] -> r_2627_rvs_complex [cytoplasm]

2275. r_2628_fwd_complex_formation
   YPR140W_folding [mitochondrion] -> r_2628_fwd_complex [cytoplasm]

2276. r_2628_rvs_complex_formation
   YPR140W_folding [mitochondrion] -> r_2628_rvs_complex [cytoplasm]

2277. r_2629_fwd_complex_formation
   YPR140W_folding [mitochondrion] -> r_2629_fwd_complex [cytoplasm]

2278. r_2629_rvs_complex_formation
   YPR140W_folding [mitochondrion] -> r_2629_rvs_complex [cytoplasm]

2279. r_2630_fwd_complex_formation
   YPR140W_folding [mitochondrion] -> r_2630_fwd_complex [cytoplasm]

2280. r_2630_rvs_complex_formation
   YPR140W_folding [mitochondrion] -> r_2630_rvs_complex [cytoplasm]

2281. r_2631_fwd_complex_formation
   YPR140W_folding [mitochondrion] -> r_2631_fwd_complex [cytoplasm]

2282. r_2631_rvs_complex_formation
   YPR140W_folding [mitochondrion] -> r_2631_rvs_complex [cytoplasm]

2283. r_2632_fwd_complex_formation
   YPR140W_folding [mitochondrion] -> r_2632_fwd_complex [cytoplasm]

2284. r_2632_rvs_complex_formation
   YPR140W_folding [mitochondrion] -> r_2632_rvs_complex [cytoplasm]

2285. r_2633_fwd_complex_formation
   YPR140W_folding [mitochondrion] -> r_2633_fwd_complex [cytoplasm]

2286. r_2633_rvs_complex_formation
   YPR140W_folding [mitochondrion] -> r_2633_rvs_complex [cytoplasm]

2287. r_2634_fwd_complex_formation
   YPR140W_folding [mitochondrion] -> r_2634_fwd_complex [cytoplasm]

2288. r_2634_rvs_complex_formation
   YPR140W_folding [mitochondrion] -> r_2634_rvs_complex [cytoplasm]

2289. r_2635_fwd_complex_formation
   YPR140W_folding [mitochondrion] -> r_2635_fwd_complex [cytoplasm]

2290. r_2635_rvs_complex_formation
   YPR140W_folding [mitochondrion] -> r_2635_rvs_complex [cytoplasm]

2291. r_2636_fwd_complex_formation
   YPR140W_folding [mitochondrion] -> r_2636_fwd_complex [cytoplasm]

2292. r_2636_rvs_complex_formation
   YPR140W_folding [mitochondrion] -> r_2636_rvs_complex [cytoplasm]

2293. r_2637_fwd_complex_formation
   YPR140W_folding [mitochondrion] -> r_2637_fwd_complex [cytoplasm]

2294. r_2637_rvs_complex_formation
   YPR140W_folding [mitochondrion] -> r_2637_rvs_complex [cytoplasm]

2295. r_2638_fwd_complex_formation
   YPR140W_folding [mitochondrion] -> r_2638_fwd_complex [cytoplasm]

2296. r_2638_rvs_complex_formation
   YPR140W_folding [mitochondrion] -> r_2638_rvs_complex [cytoplasm]

2297. r_2639_fwd_complex_formation
   YPR140W_folding [mitochondrion] -> r_2639_fwd_complex [cytoplasm]

2298. r_2639_rvs_complex_formation
   YPR140W_folding [mitochondrion] -> r_2639_rvs_complex [cytoplasm]

2299. r_2640_fwd_complex_formation
   YPR140W_folding [mitochondrion] -> r_2640_fwd_complex [cytoplasm]

2300. r_2640_rvs_complex_formation
   YPR140W_folding [mitochondrion] -> r_2640_rvs_complex [cytoplasm]

2301. r_2641_fwd_complex_formation
   YPR140W_folding [mitochondrion] -> r_2641_fwd_complex [cytoplasm]

2302. r_2641_rvs_complex_formation
   YPR140W_folding [mitochondrion] -> r_2641_rvs_complex [cytoplasm]

2303. r_2642_fwd_complex_formation
   YPR140W_folding [mitochondrion] -> r_2642_fwd_complex [cytoplasm]

2304. r_2642_rvs_complex_formation
   YPR140W_folding [mitochondrion] -> r_2642_rvs_complex [cytoplasm]

2305. r_2643_fwd_complex_formation
   YPR140W_folding [mitochondrion] -> r_2643_fwd_complex [cytoplasm]

2306. r_2643_rvs_complex_formation
   YPR140W_folding [mitochondrion] -> r_2643_rvs_complex [cytoplasm]

2307. r_2644_fwd_complex_formation
   YPR140W_folding [mitochondrion] -> r_2644_fwd_complex [cytoplasm]

2308. r_2644_rvs_complex_formation
   YPR140W_folding [mitochondrion] -> r_2644_rvs_complex [cytoplasm]

2309. r_2645_fwd_complex_formation
   YPR140W_folding [mitochondrion] -> r_2645_fwd_complex [cytoplasm]

2310. r_2645_rvs_complex_formation
   YPR140W_folding [mitochondrion] -> r_2645_rvs_complex [cytoplasm]

2311. r_2646_fwd_complex_formation
   YPR140W_folding [mitochondrion] -> r_2646_fwd_complex [cytoplasm]

2312. r_2646_rvs_complex_formation
   YPR140W_folding [mitochondrion] -> r_2646_rvs_complex [cytoplasm]

2313. r_2647_fwd_complex_formation
   YPR140W_folding [mitochondrion] -> r_2647_fwd_complex [cytoplasm]

2314. r_2647_rvs_complex_formation
   YPR140W_folding [mitochondrion] -> r_2647_rvs_complex [cytoplasm]

2315. r_2648_fwd_complex_formation
   YPR140W_folding [mitochondrion] -> r_2648_fwd_complex [cytoplasm]

2316. r_2648_rvs_complex_formation
   YPR140W_folding [mitochondrion] -> r_2648_rvs_complex [cytoplasm]

2317. r_2649_fwd_complex_formation
   YPR140W_folding [mitochondrion] -> r_2649_fwd_complex [cytoplasm]

2318. r_2649_rvs_complex_formation
   YPR140W_folding [mitochondrion] -> r_2649_rvs_complex [cytoplasm]

2319. r_2650_fwd_complex_formation
   YPR140W_folding [mitochondrion] -> r_2650_fwd_complex [cytoplasm]

2320. r_2650_rvs_complex_formation
   YPR140W_folding [mitochondrion] -> r_2650_rvs_complex [cytoplasm]

2321. r_2651_fwd_complex_formation
   YPR140W_folding [mitochondrion] -> r_2651_fwd_complex [cytoplasm]

2322. r_2651_rvs_complex_formation
   YPR140W_folding [mitochondrion] -> r_2651_rvs_complex [cytoplasm]

2323. r_2652_fwd_complex_formation
   YPR140W_folding [mitochondrion] -> r_2652_fwd_complex [cytoplasm]

2324. r_2652_rvs_complex_formation
   YPR140W_folding [mitochondrion] -> r_2652_rvs_complex [cytoplasm]

2325. r_2653_fwd_complex_formation
   YPR140W_folding [mitochondrion] -> r_2653_fwd_complex [cytoplasm]

2326. r_2653_rvs_complex_formation
   YPR140W_folding [mitochondrion] -> r_2653_rvs_complex [cytoplasm]

2327. r_2654_fwd_complex_formation
   YPR140W_folding [mitochondrion] -> r_2654_fwd_complex [cytoplasm]

2328. r_2654_rvs_complex_formation
   YPR140W_folding [mitochondrion] -> r_2654_rvs_complex [cytoplasm]

2329. r_2655_fwd_complex_formation
   YPR140W_folding [mitochondrion] -> r_2655_fwd_complex [cytoplasm]

2330. r_2655_rvs_complex_formation
   YPR140W_folding [mitochondrion] -> r_2655_rvs_complex [cytoplasm]

2331. r_2656_fwd_complex_formation
   YPR140W_folding [mitochondrion] -> r_2656_fwd_complex [cytoplasm]

2332. r_2656_rvs_complex_formation
   YPR140W_folding [mitochondrion] -> r_2656_rvs_complex [cytoplasm]

2333. r_2657_fwd_complex_formation
   YPR140W_folding [mitochondrion] -> r_2657_fwd_complex [cytoplasm]

2334. r_2657_rvs_complex_formation
   YPR140W_folding [mitochondrion] -> r_2657_rvs_complex [cytoplasm]

2335. r_2658_fwd_complex_formation
   YPR140W_folding [mitochondrion] -> r_2658_fwd_complex [cytoplasm]

2336. r_2658_rvs_complex_formation
   YPR140W_folding [mitochondrion] -> r_2658_rvs_complex [cytoplasm]

2337. r_2659_fwd_complex_formation
   YPR140W_folding [mitochondrion] -> r_2659_fwd_complex [cytoplasm]

2338. r_2659_rvs_complex_formation
   YPR140W_folding [mitochondrion] -> r_2659_rvs_complex [cytoplasm]

2339. r_2660_fwd_complex_formation
   YPR140W_folding [mitochondrion] -> r_2660_fwd_complex [cytoplasm]

2340. r_2660_rvs_complex_formation
   YPR140W_folding [mitochondrion] -> r_2660_rvs_complex [cytoplasm]

2341. r_2661_fwd_complex_formation
   YPR140W_folding [mitochondrion] -> r_2661_fwd_complex [cytoplasm]

2342. r_2661_rvs_complex_formation
   YPR140W_folding [mitochondrion] -> r_2661_rvs_complex [cytoplasm]

2343. r_2662_fwd_complex_formation
   YPR140W_folding [mitochondrion] -> r_2662_fwd_complex [cytoplasm]

2344. r_2662_rvs_complex_formation
   YPR140W_folding [mitochondrion] -> r_2662_rvs_complex [cytoplasm]

2345. r_2663_fwd_complex_formation
   YPR140W_folding [mitochondrion] -> r_2663_fwd_complex [cytoplasm]

2346. r_2663_rvs_complex_formation
   YPR140W_folding [mitochondrion] -> r_2663_rvs_complex [cytoplasm]

2347. r_2664_fwd_complex_formation
   YPR140W_folding [mitochondrion] -> r_2664_fwd_complex [cytoplasm]

2348. r_2664_rvs_complex_formation
   YPR140W_folding [mitochondrion] -> r_2664_rvs_complex [cytoplasm]

2349. r_2665_fwd_complex_formation
   YPR140W_folding [mitochondrion] -> r_2665_fwd_complex [cytoplasm]

2350. r_2665_rvs_complex_formation
   YPR140W_folding [mitochondrion] -> r_2665_rvs_complex [cytoplasm]

2351. r_2666_fwd_complex_formation
   YPR140W_folding [mitochondrion] -> r_2666_fwd_complex [cytoplasm]

2352. r_2666_rvs_complex_formation
   YPR140W_folding [mitochondrion] -> r_2666_rvs_complex [cytoplasm]

2353. r_2667_fwd_complex_formation
   YPR140W_folding [mitochondrion] -> r_2667_fwd_complex [cytoplasm]

2354. r_2667_rvs_complex_formation
   YPR140W_folding [mitochondrion] -> r_2667_rvs_complex [cytoplasm]

2355. r_2668_fwd_complex_formation
   YPR140W_folding [mitochondrion] -> r_2668_fwd_complex [cytoplasm]

2356. r_2668_rvs_complex_formation
   YPR140W_folding [mitochondrion] -> r_2668_rvs_complex [cytoplasm]

2357. r_2669_fwd_complex_formation
   YPR140W_folding [mitochondrion] -> r_2669_fwd_complex [cytoplasm]

2358. r_2669_rvs_complex_formation
   YPR140W_folding [mitochondrion] -> r_2669_rvs_complex [cytoplasm]

2359. r_2670_fwd_complex_formation
   YPR140W_folding [mitochondrion] -> r_2670_fwd_complex [cytoplasm]

2360. r_2670_rvs_complex_formation
   YPR140W_folding [mitochondrion] -> r_2670_rvs_complex [cytoplasm]

2361. r_2671_fwd_complex_formation
   YPR140W_folding [mitochondrion] -> r_2671_fwd_complex [cytoplasm]

2362. r_2671_rvs_complex_formation
   YPR140W_folding [mitochondrion] -> r_2671_rvs_complex [cytoplasm]

2363. r_2672_fwd_complex_formation
   YPR140W_folding [mitochondrion] -> r_2672_fwd_complex [cytoplasm]

2364. r_2672_rvs_complex_formation
   YPR140W_folding [mitochondrion] -> r_2672_rvs_complex [cytoplasm]

2365. r_2673_fwd_complex_formation
   YPR140W_folding [mitochondrion] -> r_2673_fwd_complex [cytoplasm]

2366. r_2673_rvs_complex_formation
   YPR140W_folding [mitochondrion] -> r_2673_rvs_complex [cytoplasm]

2367. r_2674_fwd_complex_formation
   YPR140W_folding [mitochondrion] -> r_2674_fwd_complex [cytoplasm]

2368. r_2674_rvs_complex_formation
   YPR140W_folding [mitochondrion] -> r_2674_rvs_complex [cytoplasm]

2369. r_2675_fwd_complex_formation
   YPR140W_folding [mitochondrion] -> r_2675_fwd_complex [cytoplasm]

2370. r_2675_rvs_complex_formation
   YPR140W_folding [mitochondrion] -> r_2675_rvs_complex [cytoplasm]

2371. r_2676_fwd_complex_formation
   YPR140W_folding [mitochondrion] -> r_2676_fwd_complex [cytoplasm]

2372. r_2676_rvs_complex_formation
   YPR140W_folding [mitochondrion] -> r_2676_rvs_complex [cytoplasm]

2373. r_2677_fwd_complex_formation
   YPR140W_folding [mitochondrion] -> r_2677_fwd_complex [cytoplasm]

2374. r_2677_rvs_complex_formation
   YPR140W_folding [mitochondrion] -> r_2677_rvs_complex [cytoplasm]

2375. r_2678_fwd_complex_formation
   YPR140W_folding [mitochondrion] -> r_2678_fwd_complex [cytoplasm]

2376. r_2678_rvs_complex_formation
   YPR140W_folding [mitochondrion] -> r_2678_rvs_complex [cytoplasm]

2377. r_2679_fwd_complex_formation
   YPR140W_folding [mitochondrion] -> r_2679_fwd_complex [cytoplasm]

2378. r_2679_rvs_complex_formation
   YPR140W_folding [mitochondrion] -> r_2679_rvs_complex [cytoplasm]

2379. r_2680_fwd_complex_formation
   YPR140W_folding [mitochondrion] -> r_2680_fwd_complex [cytoplasm]

2380. r_2680_rvs_complex_formation
   YPR140W_folding [mitochondrion] -> r_2680_rvs_complex [cytoplasm]

2381. r_2681_fwd_complex_formation
   YPR140W_folding [mitochondrion] -> r_2681_fwd_complex [cytoplasm]

2382. r_2681_rvs_complex_formation
   YPR140W_folding [mitochondrion] -> r_2681_rvs_complex [cytoplasm]

2383. r_2682_fwd_complex_formation
   YPR140W_folding [mitochondrion] -> r_2682_fwd_complex [cytoplasm]

2384. r_2682_rvs_complex_formation
   YPR140W_folding [mitochondrion] -> r_2682_rvs_complex [cytoplasm]

2385. r_2683_fwd_complex_formation
   YPR140W_folding [mitochondrion] -> r_2683_fwd_complex [cytoplasm]

2386. r_2683_rvs_complex_formation
   YPR140W_folding [mitochondrion] -> r_2683_rvs_complex [cytoplasm]

2387. r_2684_fwd_complex_formation
   YPR140W_folding [mitochondrion] -> r_2684_fwd_complex [cytoplasm]

2388. r_2684_rvs_complex_formation
   YPR140W_folding [mitochondrion] -> r_2684_rvs_complex [cytoplasm]

2389. r_2685_fwd_complex_formation
   YPR140W_folding [mitochondrion] -> r_2685_fwd_complex [cytoplasm]

2390. r_2685_rvs_complex_formation
   YPR140W_folding [mitochondrion] -> r_2685_rvs_complex [cytoplasm]

2391. r_2686_fwd_complex_formation
   YPR140W_folding [mitochondrion] -> r_2686_fwd_complex [cytoplasm]

2392. r_2686_rvs_complex_formation
   YPR140W_folding [mitochondrion] -> r_2686_rvs_complex [cytoplasm]

2393. r_2687_fwd_complex_formation
   YPR140W_folding [mitochondrion] -> r_2687_fwd_complex [cytoplasm]

2394. r_2687_rvs_complex_formation
   YPR140W_folding [mitochondrion] -> r_2687_rvs_complex [cytoplasm]

2395. r_2688_fwd_complex_formation
   YPR140W_folding [mitochondrion] -> r_2688_fwd_complex [cytoplasm]

2396. r_2688_rvs_complex_formation
   YPR140W_folding [mitochondrion] -> r_2688_rvs_complex [cytoplasm]

2397. r_2689_fwd_complex_formation
   YPR140W_folding [mitochondrion] -> r_2689_fwd_complex [cytoplasm]

2398. r_2689_rvs_complex_formation
   YPR140W_folding [mitochondrion] -> r_2689_rvs_complex [cytoplasm]

2399. r_2690_fwd_complex_formation
   YPR140W_folding [mitochondrion] -> r_2690_fwd_complex [cytoplasm]

2400. r_2690_rvs_complex_formation
   YPR140W_folding [mitochondrion] -> r_2690_rvs_complex [cytoplasm]

2401. r_2691_fwd_complex_formation
   YPR140W_folding [mitochondrion] -> r_2691_fwd_complex [cytoplasm]

2402. r_2691_rvs_complex_formation
   YPR140W_folding [mitochondrion] -> r_2691_rvs_complex [cytoplasm]

2403. r_2692_fwd_complex_formation
   YPR140W_folding [mitochondrion] -> r_2692_fwd_complex [cytoplasm]

2404. r_2692_rvs_complex_formation
   YPR140W_folding [mitochondrion] -> r_2692_rvs_complex [cytoplasm]

2405. r_2693_fwd_complex_formation
   YPR140W_folding [mitochondrion] -> r_2693_fwd_complex [cytoplasm]

2406. r_2693_rvs_complex_formation
   YPR140W_folding [mitochondrion] -> r_2693_rvs_complex [cytoplasm]

2407. r_2694_fwd_complex_formation
   YPR140W_folding [mitochondrion] -> r_2694_fwd_complex [cytoplasm]

2408. r_2694_rvs_complex_formation
   YPR140W_folding [mitochondrion] -> r_2694_rvs_complex [cytoplasm]

2409. r_2695_fwd_complex_formation
   YPR140W_folding [mitochondrion] -> r_2695_fwd_complex [cytoplasm]

2410. r_2695_rvs_complex_formation
   YPR140W_folding [mitochondrion] -> r_2695_rvs_complex [cytoplasm]

2411. r_2696_fwd_complex_formation
   YPR140W_folding [mitochondrion] -> r_2696_fwd_complex [cytoplasm]

2412. r_2696_rvs_complex_formation
   YPR140W_folding [mitochondrion] -> r_2696_rvs_complex [cytoplasm]

2413. r_2697_fwd_complex_formation
   YPR140W_folding [mitochondrion] -> r_2697_fwd_complex [cytoplasm]

2414. r_2697_rvs_complex_formation
   YPR140W_folding [mitochondrion] -> r_2697_rvs_complex [cytoplasm]

2415. r_2698_fwd_complex_formation
   YPR140W_folding [mitochondrion] -> r_2698_fwd_complex [cytoplasm]

2416. r_2698_rvs_complex_formation
   YPR140W_folding [mitochondrion] -> r_2698_rvs_complex [cytoplasm]

2417. r_2699_fwd_complex_formation
   YPR140W_folding [mitochondrion] -> r_2699_fwd_complex [cytoplasm]

2418. r_2699_rvs_complex_formation
   YPR140W_folding [mitochondrion] -> r_2699_rvs_complex [cytoplasm]

2419. r_2700_fwd_complex_formation
   YPR140W_folding [mitochondrion] -> r_2700_fwd_complex [cytoplasm]

2420. r_2700_rvs_complex_formation
   YPR140W_folding [mitochondrion] -> r_2700_rvs_complex [cytoplasm]

2421. r_2701_fwd_complex_formation
   YPR140W_folding [mitochondrion] -> r_2701_fwd_complex [cytoplasm]

2422. r_2701_rvs_complex_formation
   YPR140W_folding [mitochondrion] -> r_2701_rvs_complex [cytoplasm]

2423. r_2702_fwd_complex_formation
   YPR140W_folding [mitochondrion] -> r_2702_fwd_complex [cytoplasm]

2424. r_2702_rvs_complex_formation
   YPR140W_folding [mitochondrion] -> r_2702_rvs_complex [cytoplasm]

2425. r_2703_fwd_complex_formation
   YPR140W_folding [mitochondrion] -> r_2703_fwd_complex [cytoplasm]

2426. r_2703_rvs_complex_formation
   YPR140W_folding [mitochondrion] -> r_2703_rvs_complex [cytoplasm]

2427. r_2704_fwd_complex_formation
   YPR140W_folding [mitochondrion] -> r_2704_fwd_complex [cytoplasm]

2428. r_2704_rvs_complex_formation
   YPR140W_folding [mitochondrion] -> r_2704_rvs_complex [cytoplasm]

2429. r_2705_fwd_complex_formation
   YPR140W_folding [mitochondrion] -> r_2705_fwd_complex [cytoplasm]

2430. r_2705_rvs_complex_formation
   YPR140W_folding [mitochondrion] -> r_2705_rvs_complex [cytoplasm]

2431. r_2706_fwd_complex_formation
   YPR140W_folding [mitochondrion] -> r_2706_fwd_complex [cytoplasm]

2432. r_2706_rvs_complex_formation
   YPR140W_folding [mitochondrion] -> r_2706_rvs_complex [cytoplasm]

2433. r_2707_fwd_complex_formation
   YPR140W_folding [mitochondrion] -> r_2707_fwd_complex [cytoplasm]

2434. r_2707_rvs_complex_formation
   YPR140W_folding [mitochondrion] -> r_2707_rvs_complex [cytoplasm]

2435. r_2708_fwd_complex_formation
   YPR140W_folding [mitochondrion] -> r_2708_fwd_complex [cytoplasm]

2436. r_2708_rvs_complex_formation
   YPR140W_folding [mitochondrion] -> r_2708_rvs_complex [cytoplasm]

2437. r_2709_fwd_complex_formation
   YPR140W_folding [mitochondrion] -> r_2709_fwd_complex [cytoplasm]

2438. r_2709_rvs_complex_formation
   YPR140W_folding [mitochondrion] -> r_2709_rvs_complex [cytoplasm]

2439. r_2710_fwd_complex_formation
   YPR140W_folding [mitochondrion] -> r_2710_fwd_complex [cytoplasm]

2440. r_2710_rvs_complex_formation
   YPR140W_folding [mitochondrion] -> r_2710_rvs_complex [cytoplasm]

2441. r_2711_fwd_complex_formation
   YPR140W_folding [mitochondrion] -> r_2711_fwd_complex [cytoplasm]

2442. r_2711_rvs_complex_formation
   YPR140W_folding [mitochondrion] -> r_2711_rvs_complex [cytoplasm]

2443. r_2712_fwd_complex_formation
   YPR140W_folding [mitochondrion] -> r_2712_fwd_complex [cytoplasm]

2444. r_2712_rvs_complex_formation
   YPR140W_folding [mitochondrion] -> r_2712_rvs_complex [cytoplasm]

2445. r_2713_fwd_complex_formation
   YPR140W_folding [mitochondrion] -> r_2713_fwd_complex [cytoplasm]

2446. r_2713_rvs_complex_formation
   YPR140W_folding [mitochondrion] -> r_2713_rvs_complex [cytoplasm]

2447. r_2714_fwd_complex_formation
   YPR140W_folding [mitochondrion] -> r_2714_fwd_complex [cytoplasm]

2448. r_2714_rvs_complex_formation
   YPR140W_folding [mitochondrion] -> r_2714_rvs_complex [cytoplasm]

2449. r_2715_fwd_complex_formation
   YPR140W_folding [mitochondrion] -> r_2715_fwd_complex [cytoplasm]

2450. r_2715_rvs_complex_formation
   YPR140W_folding [mitochondrion] -> r_2715_rvs_complex [cytoplasm]

2451. r_2716_fwd_complex_formation
   YPR140W_folding [mitochondrion] -> r_2716_fwd_complex [cytoplasm]

2452. r_2716_rvs_complex_formation
   YPR140W_folding [mitochondrion] -> r_2716_rvs_complex [cytoplasm]

2453. r_2717_fwd_complex_formation
   YPR140W_folding [mitochondrion] -> r_2717_fwd_complex [cytoplasm]

2454. r_2717_rvs_complex_formation
   YPR140W_folding [mitochondrion] -> r_2717_rvs_complex [cytoplasm]

2455. r_2718_fwd_complex_formation
   YPR140W_folding [mitochondrion] -> r_2718_fwd_complex [cytoplasm]

2456. r_2718_rvs_complex_formation
   YPR140W_folding [mitochondrion] -> r_2718_rvs_complex [cytoplasm]

2457. r_2719_fwd_complex_formation
   YPR140W_folding [mitochondrion] -> r_2719_fwd_complex [cytoplasm]

2458. r_2719_rvs_complex_formation
   YPR140W_folding [mitochondrion] -> r_2719_rvs_complex [cytoplasm]

2459. r_2720_fwd_complex_formation
   YPR140W_folding [mitochondrion] -> r_2720_fwd_complex [cytoplasm]

2460. r_2720_rvs_complex_formation
   YPR140W_folding [mitochondrion] -> r_2720_rvs_complex [cytoplasm]

2461. r_2721_fwd_complex_formation
   YPR140W_folding [mitochondrion] -> r_2721_fwd_complex [cytoplasm]

2462. r_2721_rvs_complex_formation
   YPR140W_folding [mitochondrion] -> r_2721_rvs_complex [cytoplasm]

2463. r_2722_fwd_complex_formation
   YPR140W_folding [mitochondrion] -> r_2722_fwd_complex [cytoplasm]

2464. r_2722_rvs_complex_formation
   YPR140W_folding [mitochondrion] -> r_2722_rvs_complex [cytoplasm]

2465. r_2723_fwd_complex_formation
   YPR140W_folding [mitochondrion] -> r_2723_fwd_complex [cytoplasm]

2466. r_2723_rvs_complex_formation
   YPR140W_folding [mitochondrion] -> r_2723_rvs_complex [cytoplasm]

2467. r_2724_fwd_complex_formation
   YPR140W_folding [mitochondrion] -> r_2724_fwd_complex [cytoplasm]

2468. r_2724_rvs_complex_formation
   YPR140W_folding [mitochondrion] -> r_2724_rvs_complex [cytoplasm]

2469. r_2725_fwd_complex_formation
   YPR140W_folding [mitochondrion] -> r_2725_fwd_complex [cytoplasm]

2470. r_2725_rvs_complex_formation
   YPR140W_folding [mitochondrion] -> r_2725_rvs_complex [cytoplasm]

2471. r_2726_fwd_complex_formation
   YPR140W_folding [mitochondrion] -> r_2726_fwd_complex [cytoplasm]

2472. r_2726_rvs_complex_formation
   YPR140W_folding [mitochondrion] -> r_2726_rvs_complex [cytoplasm]

2473. r_2727_fwd_complex_formation
   YPR140W_folding [mitochondrion] -> r_2727_fwd_complex [cytoplasm]

2474. r_2727_rvs_complex_formation
   YPR140W_folding [mitochondrion] -> r_2727_rvs_complex [cytoplasm]

2475. r_2728_fwd_complex_formation
   YPR140W_folding [mitochondrion] -> r_2728_fwd_complex [cytoplasm]

2476. r_2728_rvs_complex_formation
   YPR140W_folding [mitochondrion] -> r_2728_rvs_complex [cytoplasm]

2477. r_2729_fwd_complex_formation
   YPR140W_folding [mitochondrion] -> r_2729_fwd_complex [cytoplasm]

2478. r_2729_rvs_complex_formation
   YPR140W_folding [mitochondrion] -> r_2729_rvs_complex [cytoplasm]

2479. r_2730_fwd_complex_formation
   YPR140W_folding [mitochondrion] -> r_2730_fwd_complex [cytoplasm]

2480. r_2730_rvs_complex_formation
   YPR140W_folding [mitochondrion] -> r_2730_rvs_complex [cytoplasm]

2481. r_2731_fwd_complex_formation
   YPR140W_folding [mitochondrion] -> r_2731_fwd_complex [cytoplasm]

2482. r_2731_rvs_complex_formation
   YPR140W_folding [mitochondrion] -> r_2731_rvs_complex [cytoplasm]

2483. r_2732_fwd_complex_formation
   YPR140W_folding [mitochondrion] -> r_2732_fwd_complex [cytoplasm]